# Selenocompound metabolism - Helicobacter pylori BM012S
KEGG pathway hez00450
Organism: Helicobacter pylori BM012S (Prokaryotes > Bacteria > Campylobacterota > Helicobacter)
Projected from a reference pathway through KEGG orthologs, so not all of it need apply to this organism.
Class: Metabolism > Metabolism of other amino acids

Reactions:
L-Seryl-tRNA(Sec) + Selenophosphoric acid => L-Selenocysteinyl-tRNA(Sec). L-Seryl-tRNA(Sec) + Selenophosphoric acid <=> L-Selenocysteinyl-tRNA(Sec) + Orthophosphate (R08219, EC 2.9.1.1). Catalysed by L-seryl-tRNA(Ser) seleniumtransferase: U064_1538.
L-Selenocystathionine => Selenohomocysteine. L-Selenocystathionine + H2O <=> Selenohomocysteine + Ammonia + Pyruvate (R04941, EC 4.4.1.13). Catalysed by cysteine-S-conjugate beta-lyase: U064_0450.
L-Selenomethionine => Selenomethionyl-tRNA(Met). ATP + L-Selenomethionine + tRNA(Met) <=> AMP + Diphosphate + Selenomethionyl-tRNA(Met) (R04773, EC 6.1.1.10). Catalysed by methionyl-tRNA synthetase: U064_1354.
Selenite => Hydrogen selenide. Hydrogen selenide + 3 NADP+ + 3 H2O <=> Selenite + 3 NADPH + 5 H+ (R03596, EC 1.8.1.9). Catalysed by thioredoxin reductase (NADPH): U064_0188, U064_1133.
Methylselenic acid => Methaneselenol. 2 NADPH + 2 H+ + Methylselenic acid <=> 2 NADP+ + 2 H2O + Methaneselenol (R09372, EC 1.8.1.9). Catalysed by thioredoxin reductase (NADPH): U064_0188, U064_1133.
